Threonine and Lysine Metabolism in Saccharomyces cerevisiae S288C
Subsystem of Results_151012_glucose_0.25_iMM904_NADcorrected_1127_FTHFLm_g_m_n_c (tlawrence3/Tasmanian-Devil), a genome-scale metabolic model of Saccharomyces cerevisiae S288C. It holds 11 reactions and 9 genes.
The model file names no subsystems; reactions are grouped by the subsystem or pathway that their identifiers have in BiGG, VMH, KEGG or MetaCyc, so a group may be only a fragment of its pathway.

1. L aminoadipate semialdehyde dehydrogenase  NADPH, EC 1.2.1.95, 1.2.1.
   L 2 Aminoadipate → L 2 Aminoadipate 6 semialdehyde  (cytosol)
   Genes: LYS2 and LYS5

2. Saccharopine dehydrogenase  NADP  L glutamate forming, EC 1.5.1.10, 1.5.1.9
   L 2 Aminoadipate 6 semialdehyde + L_Glutamate ⇌ L_Saccharopine  (cytosol)
   Genes: LYS9

3. Saccharopine dehydrogenase  NAD  L lysine forming, EC 1.5.1.7
   L_Saccharopine ⇌ 2_Oxoglutarate + L_Lysine  (cytosol)
   Genes: LYS1

4. Homoserine kinase, EC 2.7.1.39
   L_Homoserine → O Phospho L homoserine  (cytosol)
   Genes: THR1

5. Threonine synthase, EC 4.2.3.1
   O Phospho L homoserine → L_Threonine  (cytosol)
   Genes: THR4

6. 2 methylcitrate dehydratase  mitochondrial
   2 Hydroxybutane 1 2 4 tricarboxylate ⇌ But 1 ene 1 2 4 tricarboxylate  (mitochondrion)

7. Homoacontinate hydratase  mitochondrial, EC 4.2.1.114, 4.2.1.36
   But 1 ene 1 2 4 tricarboxylate ⇌ Homoisocitrate  (mitochondrion)
   Genes: LYS4

8. Homoisocitrate dehydrogenase, EC 1.1.1.155, 1.1.1.286, 1.1.1.87
   Homoisocitrate ⇌ Oxaloglutarate  (mitochondrion)
   Genes: LYS12

9. Non enzymatic reaction, EC 1.1.1.286, 1.1.1.87
   Oxaloglutarate ⇌ 2_Oxoadipate + CO2  (mitochondrion)

10. L threonine deaminase  mitochondrial, EC 4.3.1.19
   L_Threonine → 2_Oxobutanoate  (mitochondrion)
   Genes: ILV1

11. 2 Oxobutanoate dehydrogenase
   2_Oxobutanoate + Coenzyme_A → CO2 + Propanoyl_CoA  (mitochondrion)

Genes: LYS2, LYS5, LYS4, LYS12, THR1, LYS9, LYS1, ILV1, THR4